One subsystem of AGORA2 Yersinia enterocolitica subsp palearctica YE P1, a genome-scale metabolic model of Yersinia enterocolitica subsp palearctica YE P1, version 2.01: 5 reactions and 5 genes.

1. GD1b synthase
   CMP-N-acetyl-beta-neuraminate(2-) + ganglioside GM1 <-> CMP + GD1b + proton  (cytosol)
   Genes: WP_005163548.1 or YEP1_RS11075

2. GD2 synthase
   N-Acetyl-D-galactosaminyl-1,4-beta-N-acetylneuraminyl-2,3-alpha-D- galactosyl-1,4-beta-D-glucosylceramide + CMP-N-acetyl-beta-neuraminate(2-) <-> CMP + GD2 + proton  (cytosol)
   Genes: WP_005163548.1 or YEP1_RS11075

3. GQ1 synthase
   CMP-N-acetyl-beta-neuraminate(2-) + GT1a <-> CMP + GQ1 + proton  (cytosol)
   Genes: WP_005163548.1 or YEP1_RS11075

4. GT1b synthase
   CMP-N-acetyl-beta-neuraminate(2-) + N-acetylneuraminosyl-D-galactosyl-N-acetyl-D-galactosaminyl-(N-acetylneuraminosyl)-D-galactosyl-D-glucosylceramide dianion <-> CMP + GT1b + proton  (cytosol)
   Genes: WP_005163548.1 or YEP1_RS11075

5. Sialidase, Cytosol (Neu2)
   GT1b + Water -> N-acetylneuraminate + GD1b  (cytosol)
   Genes: YEP1_RS19675 or YEP1_RS01110 or YEP1_RS06470

Genes: WP_005163548.1, YEP1_RS11075, YEP1_RS19675, YEP1_RS01110, YEP1_RS06470

Subsystem: O-glycan degradation